Pathway: Lysine degradation - Cutibacterium acnes SK137
KEGG pathway pak00310
Organism: Cutibacterium acnes SK137 (Prokaryotes > Bacteria > Actinomycetota > Cutibacterium)
Derived from the reference map by orthology, which does not show that the pathway is active here.
Class: Metabolism > Amino acid metabolism

[Reactions]
  5-Oxopentanoate <=> Glutarate. 5-Oxopentanoate + NAD+ + H2O <=> Glutarate + NADH + H+ (R02401, EC 1.2.1.20). Catalysed by succinate-semialdehyde dehydrogenase / glutarate-semialdehyde dehydrogenase: HMPREF0675_3079.
  Enzyme N6-(dihydrolipoyl)lysine => Enzyme N6-(lipoyl)lysine. Enzyme N6-(dihydrolipoyl)lysine + NAD+ <=> Enzyme N6-(lipoyl)lysine + NADH + H+ (R07618, EC 1.8.1.4). Catalysed by dihydrolipoyl dehydrogenase: lpdA (HMPREF0675_4290).
  (2R,5S)-2,5-Diaminohexanoate <=> 2-Amino-5-oxohexanoate. (2R,5S)-2,5-Diaminohexanoate + H2O + NAD+ <=> 2-Amino-5-oxohexanoate + Ammonia + NADH + H+ (R04687, EC 1.4.1.12). Catalysed by 2,4-diaminopentanoate dehydrogenase: HMPREF0675_5353.
  (2R,5S)-2,5-Diaminohexanoate <=> 2-Amino-5-oxohexanoate. (2R,5S)-2,5-Diaminohexanoate + H2O + NADP+ <=> 2-Amino-5-oxohexanoate + Ammonia + NADPH + H+ (R04688, EC 1.4.1.12). Catalysed by 2,4-diaminopentanoate dehydrogenase: HMPREF0675_5353.
